NAD/NADP-NADH/NADPH cytosolic interconversion (yeast) in Pseudomonas mandelii
Subsystem of Pseudomonas_mandelii (AuReMe/HoloInteract), a genome-scale metabolic model of Pseudomonas mandelii. It holds 4 reactions and 8 genes.

- D-glucopyranose 6-phosphate + NADP+ -> 6-phospho D-glucono-1,5-lactone + NADPH + H+ in the cytosol. glucose-6-phosphate dehydrogenase, encoded by (K3369_RS24320) or (K3369_RS16145).
- D-threo-isocitrate + NADP+ <-> 2-oxoglutarate + CO2 + NADPH in the cytosol. isocitrate dehydrogenase (NADP+), encoded by (K3369_RS11430) or (K3369_RS11435).
- NAD+ + ATP -> H+ + NADP+ + ADP in the cytosol. NAD(+) kinase, encoded by K3369_RS14070.
- acetaldehyde + NADP+ + H2O -> acetate + NADPH + 2 H+ in the cytosol. aldehyde dehydrogenase (NADP(+)), encoded by (K3369_RS14130) or (K3369_RS08430) or (K3369_RS18095).

Genes: K3369_RS24320, K3369_RS16145, K3369_RS11430, K3369_RS11435, K3369_RS14070, K3369_RS14130, K3369_RS08430, K3369_RS18095